Alternate Carbon Metabolism in Escherichia coli str. K-12 substr. MG1655
Subsystem of m9-EX_glc__D_e10.0-deletion_CraContext_Model (extrevaro/e-merlin), a genome-scale metabolic model of Escherichia coli str. K-12 substr. MG1655. It holds 100 reactions and 103 genes.
The model file names no subsystems; reactions are grouped by the subsystem or pathway that their identifiers have in BiGG, VMH, KEGG or MetaCyc, so a group may be only a fragment of its pathway.

1. Arabinose-5-phosphate isomerase, EC 5.3.1.13
   D-Ribulose 5-phosphate <=> D-Arabinose 5-phosphate  (cytosol)
   Genes: gutQ [b2708] or kdsD [b3197]

2. Alpha-amylase
   1,4-alpha-D-glucan => Maltohexaose  (cytosol)
   Genes: amyA [b1927]

3. Maltodextrin glucosidase (maltohexaose), EC 3.2.1.20
   H2O + Maltohexaose => D-Glucose + Maltopentaose  (cytosol)
   Genes: malZ [b0403]

4. Maltodextrin glucosidase (maltopentaose), EC 3.2.1.20, 3.2.1.74
   H2O + Maltopentaose => D-Glucose + Maltotetraose  (cytosol)
   Genes: malZ [b0403]

5. Maltodextrin glucosidase (maltotetraose)
   H2O + Maltotetraose => D-Glucose + Maltotriose C18H32O16  (cytosol)
   Genes: malZ [b0403]

6. Maltodextrin glucosidase (maltotriose), EC 3.2.1.20
   H2O + Maltotriose C18H32O16 => D-Glucose + Maltose C12H22O11  (cytosol)
   Genes: malZ [b0403]

7. Arbutin 6-phosphate glucohydrolase, EC 3.2.1.86
   Arbutin 6-phosphate + H2O => D-Glucose 6-phosphate + Hydroquinone  (cytosol)
   Genes: bglA [b2901]

8. Fructoselysine phosphate deglycase
   Fructoselysine Phosphate + H2O <=> D-Glucose 6-phosphate + L-Lysine  (cytosol)
   Genes: frlB [b3371]

9. Phosphoglucomutase, EC 5.4.2.2, 5.4.2.5, 5.4.2.8
   D-Glucose 1-phosphate <=> D-Glucose 6-phosphate  (cytosol)
   Genes: pgm [b0688] or yqaB [b2690]

10. N-acetylmuramate 6-phosphate hydrolase, EC 4.2.1.126
   N-acetylmuramate 6-phosphate + H2O => N-Acetyl-D-glucosamine 6-phosphate + D-Lactate  (cytosol)
   Genes: murQ [b2428]

11. N-acetylmannosamine 6-phosphate epimerase, EC 5.1.3.9
   N-Acetyl-D-mannosamine 6-phosphate <=> N-Acetyl-D-glucosamine 6-phosphate  (cytosol)
   Genes: nanE [b3223]

12. 5-dehydro-D-gluconate reductase, EC 1.1.1, 1.1.1.69
   5-Dehydro-D-gluconate + H+ + NADPH <=> D-Gluconate + NADP+  (cytosol)
   Genes: idnO [b4266]

13. Gluconokinase, EC 2.7.1.12
   ATP C10H12N5O13P3 + D-Gluconate => 6-Phospho-D-gluconate + ADP C10H12N5O10P2 + H+  (cytosol)
   Genes: gntK [b3437] or idnK [b4268]

14. Alcohol dehydrogenase (glycerol), EC 1.1.1.21, 1.1.1.72
   D-Glyceraldehyde + H+ + NADH <=> Glycerol + NAD+  (cytosol)
   Genes: frmA [b0356]

15. Glycerol dehydrogenase, EC 1.1.1.6
   Glycerol + NAD+ => Dihydroxyacetone + H+ + NADH  (cytosol)
   Genes: gldA [b3945]

16. Glycerol kinase, EC 2.7.1.30
   ATP C10H12N5O13P3 + Glycerol => ADP C10H12N5O10P2 + Glycerol 3-phosphate + H+  (cytosol)
   Genes: glpK [b3926]

17. Glycerol-3-phosphate dehydrogenase (NADP), EC 1.1.1.94
   Glycerol 3-phosphate + NADP+ <=> Dihydroxyacetone phosphate + H+ + NADPH  (cytosol)
   Genes: gpsA [b3608]

18. L-fuculose 1-phosphate aldolase, EC 4.1.2.17
   L-Fuculose 1-phosphate <=> Dihydroxyacetone phosphate + L-Lactaldehyde  (cytosol)
   Genes: ygbL [b2738] or fucA [b2800]

19. Rhamnulose-1-phosphate aldolase, EC 4.1.2.19
   L-Rhamnulose 1-phosphate <=> Dihydroxyacetone phosphate + L-Lactaldehyde  (cytosol)
   Genes: rhaD [b3902]

20. Aldehyde dehydrogenase (propanal, NADP)
   H2O + NADP+ + Propanal => 2 H+ + NADPH + Propionate (n-C3:0)  (cytosol)
   Genes: aldB [b3588]

21. Propionate kinase, EC 2.7.2.15
   ADP C10H12N5O10P2 + Propanoyl phosphate <=> ATP C10H12N5O13P3 + Propionate (n-C3:0)  (cytosol)
   Genes: tdcD [b3115]

22. Allose 6-phosphate isomerase, EC 5.3.1.6
   D-Allose 6-phosphate <=> Allulose 6-phosphate  (cytosol)
   Genes: rpiB [b4090]

23. Allantoate amidohydrolase, EC 3.5.3.9
   Allantoate + 2 H2O + 2 H+ => CO2 + 2 Ammonium + (-)-Ureidoglycolate  (cytosol)
   Genes: allC [b0516]

24. Ureidoglycolate dehydrogenase, EC 1.1.1.154, 1.1.1.350
   NAD+ + (-)-Ureidoglycolate => H+ + NADH + Oxalureate  (cytosol)
   Genes: allD [b0517]

25. N-acetyl-D-mannosamine kinase, EC 2.7.1.60
   N-Acetyl-D-mannosamine + ATP C10H12N5O13P3 => N-Acetyl-D-mannosamine 6-phosphate + ADP C10H12N5O10P2 + H+  (cytosol)
   Genes: nanK [b3222]

26. Altronate hydrolase, EC 4.2.1.7
   D-Altronate => 2-Dehydro-3-deoxy-D-gluconate + H2O  (cytosol)
   Genes: uxaA [b3091]

27. 2-dehydro-3-deoxygluconokinase, EC 2.7.1.178, 2.7.1.45
   2-Dehydro-3-deoxy-D-gluconate + ATP C10H12N5O13P3 => 2-Dehydro-3-deoxy-D-gluconate 6-phosphate + ADP C10H12N5O10P2 + H+  (cytosol)
   Genes: kdgK [b3526]

28. L-arabinose isomerase, EC 5.3.1.4, 5.3.1.5
   L-Arabinose <=> L-Ribulose  (cytosol)
   Genes: araA [b0062]

29. L-ribulokinase (L-ribulose), EC 2.7.1.16
   ATP C10H12N5O13P3 + L-Ribulose => ADP C10H12N5O10P2 + H+ + L-Ribulose 5-phosphate  (cytosol)
   Genes: araB [b0063]

30. L-ribulose-phosphate 4-epimerase, EC 5.1.3.4
   L-Ribulose 5-phosphate <=> D-Xylulose 5-phosphate  (cytosol)
   Genes: araD [b0061] or sgbE [b3583] or ulaF [b4198]

31. Cytidine hydrolase, EC 3.2.2.3, 3.2.2.8
   Cytidine + H2O => Cytosine + D-Ribose  (cytosol)
   Genes: rihC [b0030] or rihA [b0651] or rihB [b2162]

32. 2-dehydro-3-deoxy-6-phosphogalactonate aldolase, EC 4.1.2.21, 4.1.2.55
   2-Dehydro-3-deoxy-D-galactonate 6-phosphate <=> Glyceraldehyde 3-phosphate + Pyruvate  (cytosol)
   Genes: dgoA [b4477]

33. Diacetylchitobiose-6-phosphate hydrolase
   Diacetylchitobiose-6-phosphate + H2O => N-Acetyl-D-glucosamine 6-phosphate + N-Acetyl-D-glucosamine  (cytosol)
   Genes: chbF [b1734]

34. 2,3 dioxo-L-gulonate reductase, EC 1.1.1.130
   2,3-Dioxo-L-gulonate + H+ + NADH => 3-Dehydro-L-gulonate + NAD+  (cytosol)
   Genes: yiaK [b3575]

35. 3-keto-L-gulonate kinase, EC 2.7.1.53
   3-Dehydro-L-gulonate + ATP C10H12N5O13P3 => 3-keto-L-gulonate-6-phosphate + ADP C10H12N5O10P2 + H+  (cytosol)
   Genes: lyxK [b3580]

36. 3-keto-L-gulonate 6-phosphate decarboxylase, EC 4.1.1.85
   3-keto-L-gulonate-6-phosphate + H+ => CO2 + L-Xylulose 5-phosphate  (cytosol)
   Genes: sgbH [b3581] or ulaD [b4196]

37. L-xylulose 5-phosphate 3-epimerase, EC 5.-.-.-, 5.1.3.22
   L-Xylulose 5-phosphate => L-Ribulose 5-phosphate  (cytosol)
   Genes: ulaE [b4197]

38. L-ascorbate 6-phosphate lactonase, EC 3.1.1, 3.1.1.-
   L-ascorbate-6-phosphate + H2O => 3-keto-L-gulonate-6-phosphate + H+  (cytosol)
   Genes: ulaG [b4192]

39. L-fuculokinase, EC 2.7.1.51
   ATP C10H12N5O13P3 + L-fuculose => ADP C10H12N5O10P2 + L-Fuculose 1-phosphate + H+  (cytosol)
   Genes: fucK [b2803]

40. Fructose-1-phosphate kinase, EC 2.7.1.56
   ATP C10H12N5O13P3 + D-Fructose 1-phosphate => ADP C10H12N5O10P2 + D-Fructose 1,6-bisphosphate + H+  (cytosol)
   Genes: fruK [b2168]

41. Fructoselysine 3-epimerase
   Psicoselysine <=> Fructoselysine  (cytosol)
   Genes: frlC [b4474]

42. Fructoselysine Kinase
   ATP C10H12N5O13P3 + Fructoselysine => ADP C10H12N5O10P2 + Fructoselysine Phosphate + H+  (cytosol)
   Genes: frlD [b3374]

43. Glucosamine-6-phosphate deaminase, EC 3.5.99.6
   D-Glucosamine 6-phosphate + H2O => D-Fructose 6-phosphate + Ammonium  (cytosol)
   Genes: nagB [b0678]

44. Mannitol-1-phosphate 5-dehydrogenase, EC 1.1.1.17
   D-Mannitol 1-phosphate + NAD+ <=> D-Fructose 6-phosphate + H+ + NADH  (cytosol)
   Genes: mtlD [b3600]

45. Mannose-6-phosphate isomerase, EC 5.3.1.8
   D-Mannose 6-phosphate <=> D-Fructose 6-phosphate  (cytosol)
   Genes: manA [b1613]

46. Sorbitol-6-phosphate dehydrogenase, EC 1.1.1.140
   NAD+ + D-Sorbitol 6-phosphate <=> D-Fructose 6-phosphate + H+ + NADH  (cytosol)
   Genes: srlD [b2705]

47. Galactonate dehydratase, EC 4.2.1.140, 4.2.1.6
   D-Galactonate => 2-Dehydro-3-deoxy-D-galactonate + H2O  (cytosol)
   Genes: dgoD [b4478]

48. Glucarate dehydratase, EC 4.2.1.40
   D-Glucarate => 5-Dehydro-4-deoxy-D-glucarate + H2O  (cytosol)
   Genes: gudD [b2787] or gudX [b2788]

49. 5-dehydro-4-deoxyglucarate aldolase, EC 4.1.2.20
   5-Dehydro-4-deoxy-D-glucarate => 2-Hydroxy-3-oxopropanoate + Pyruvate  (cytosol)
   Genes: garL [b3126]

50. Hydroxypyruvate isomerase, EC 5.3.1.22
   Hydroxypyruvate <=> 2-Hydroxy-3-oxopropanoate  (cytosol)
   Genes: hyi [b0508]

51. Tartronate semialdehyde reductase, EC 1.1.1, 1.1.1.60
   2-Hydroxy-3-oxopropanoate + H+ + NADH <=> (R)-Glycerate + NAD+  (cytosol)
   Genes: glxR [b0509] or garR [b3125]

52. A-galactosidase (melibiose), EC 3.2.1.22
   H2O + Melibiose C12H22O11 => D-Galactose + D-Glucose  (cytosol)
   Genes: melA [b4119]

53. 3-hydroxyadipyl-CoA dehydrogenase (NAD+), EC 1.1.1.157, 1.1.1.35
   (3S)-3-Hydroxyadipyl-CoA + NAD+ <=> H+ + NADH + 3-Oxoadipyl-CoA  (cytosol)
   Genes: paaH [b1395]

54. Hexokinase (D-fructose:ATP), EC 2.7.1.1, 2.7.1.4
   ATP C10H12N5O13P3 + D-Fructose => ADP C10H12N5O10P2 + D-Fructose 6-phosphate + H+  (cytosol)
   Genes: mak [b0394]

55. 2-hydroxy-6-ketonona-2,4-dienedioic acid hydrolase, EC 3.7.1.14
   H2O + 2-Hydroxy-6-oxonona-2,4-diene-1,9-dioate => H+ + 2-Oxopent-4-enoate + Succinate  (cytosol)
   Genes: mhpC [b0349]

56. 2-hydroxy-6-ketononotrienedioate hydrolase, EC 3.7.1.14
   H2O + 2-hydroxy-6-ketononatrienedioate => Fumarate + H+ + 2-Oxopent-4-enoate  (cytosol)
   Genes: mhpC [b0349]

57. 4-hydroxy-2-oxopentanoate aldolase, EC 4.1.2, 4.1.2.n4, 4.1.3.39
   4-Hydroxy-2-oxopentanoate => Acetaldehyde + Pyruvate  (cytosol)
   Genes: mhpE [b0352]

58. Aldehyde dehydrogenase (acetaldehyde, NADP), EC 1.2.1.-, 1.2.1.4, 1.2.1.5
   Acetaldehyde + H2O + NADP+ => Acetate + 2 H+ + NADPH  (cytosol)
   Genes: aldB [b3588]

59. Hydroxypyruvate reductase (NADH), EC 1.1.1.26, 1.1.1.29, 1.1.1.81
   H+ + Hydroxypyruvate + NADH => (R)-Glycerate + NAD+  (cytosol)
   Genes: ghrA [b1033] or ghrB [b3553]

60. Hydroxypyruvate reductase (NADPH), EC 1.1.1, 1.1.1.79, 1.1.1.81
   H+ + Hydroxypyruvate + NADPH => (R)-Glycerate + NADP+  (cytosol)
   Genes: ghrA [b1033] or ghrB [b3553]

61. B-galactosidase, EC 3.2.1.108, 3.2.1.23
   H2O + Lactose C12H22O11 => D-Galactose + D-Glucose  (periplasm)
   Genes: bglX [b2132]

62. Lyxose isomerase, EC 5.3.1.-
   L-Lyxose => L-Xylulose  (cytosol)
   Genes: rhaA [b3903]

63. L-xylulokinase, EC 2.7.1.53
   ATP C10H12N5O13P3 + L-Xylulose => ADP C10H12N5O10P2 + H+ + L-Xylulose 5-phosphate  (cytosol)
   Genes: araB [b0063] or lyxK [b3580]

64. Malate decarboxylating oxidoreductase (decarboxylating), EC 1.1.1.83
   D-Malate + NAD+ => CO2 + NADH + Pyruvate  (cytosol)
   Genes: dmlA [b1800]

65. Mannonate oxidoreductase, EC 1.1.1.57
   D-Mannonate + NAD+ <=> D-Fructuronate + H+ + NADH  (cytosol)
   Genes: uxuB [b4323]

66. 2-O-alpha-mannosyl-6-phosphate-D-glycerate hydrolase, EC 3.2.1.170
   H2O + 2(alpha-D-Mannosyl-6-phosphate)-D-glycerate => (R)-Glycerate + D-Mannose 6-phosphate  (cytosol)
   Genes: mngB [b0732]

67. Phosphomannomutase, EC 5.4.2.8
   D-Mannose 1-phosphate <=> D-Mannose 6-phosphate  (cytosol)
   Genes: cpsG [b2048]

68. Maltodextrin glucosidase (maltoheptaose), EC 3.2.1.20
   H2O + Maltoheptaose => D-Glucose + Maltohexaose  (cytosol)
   Genes: malZ [b0403]

69. Methylmalonyl-CoA mutase
   Succinyl-CoA => (S)-Methylmalonyl-CoA  (cytosol)
   Genes: scpA [b2917]

70. Methylmalonyl-CoA decarboxylase, EC 4.1.1.41, 4.1.1.9
   H+ + (S)-Methylmalonyl-CoA => CO2 + Propanoyl-CoA  (cytosol)
   Genes: scpB [b2919]

71. 2-methylcitrate synthase, EC 2.3.3.5
   H2O + Oxaloacetate + Propanoyl-CoA => 2-Methylcitrate + CoA + H+  (cytosol)
   Genes: prpC [b0333]

72. Phosphate acetyltransferase, EC 2.3.1.222, 2.3.1.8
   Phosphate + Propanoyl-CoA => CoA + Propanoyl phosphate  (cytosol)
   Genes: pta [b2297]

73. D-mannonate hydrolyase, EC 4.2.1.8
   D-Mannonate => 2-Dehydro-3-deoxy-D-gluconate + H2O  (cytosol)
   Genes: uxuA [b4322]

74. 2-Oxobutanoate formate lyase, EC 2.3.1, 2.3.1.54
   2-Oxobutanoate + CoA => Formate + Propanoyl-CoA  (cytosol)
   Genes: (pflA [b0902] and pflB [b0903]) or (pflA [b0902] and tdcE [b3114]) or (pflA [b0902] and pflB [b0903] and grcA [b2579])

75. Formyl-CoA Transferase, EC 2.8.3.16
   Formyl-CoA(4-) + Oxalate <=> Formate + Oxalyl-CoA  (cytosol)
   Genes: frc [b2374]

76. Oxalyl-CoA decarboxylase, EC 4.1.1.8
   H+ + Oxalyl-CoA => CO2 + Formyl-CoA(4-)  (cytosol)
   Genes: oxc [b2373]

77. Phosphoglycolate phosphatase, EC 3.1.3.18
   2-Phosphoglycolate + H2O => Glycolate C2H3O3 + Phosphate  (cytosol)
   Genes: gph [b3385]

78. Glycolate oxidase
   Glycolate C2H3O3 + Ubiquinone-8 => Glyoxylate + Ubiquinol-8  (cytosol)
   Genes: glcD [b2979] and glcF [b4467] and glcE [b4468]

79. Phosphofructokinase, EC 2.7.1.11, 2.7.1.144, 2.7.1.56
   ATP C10H12N5O13P3 + D-Tagatose 6-phosphate => ADP C10H12N5O10P2 + H+ + D-Tagatose 1,6-biphosphate  (cytosol)
   Genes: pfkA [b3916]

80. Phytase (periplasm)
   6 H2O + Myo-Inositol hexakisphosphate => Myo-Inositol + 6 Phosphate  (periplasm)
   Genes: appA [b0980]

81. Phosphopentomutase, EC 5.4.2, 5.4.2.2, 5.4.2.7
   Alpha-D-Ribose 1-phosphate <=> Alpha-D-Ribose 5-phosphate  (cytosol)
   Genes: yhfW [b3380] or deoB [b4383]

82. Phosphopentomutase 2 (deoxyribose), EC 5.4.2.7
   2-Deoxy-D-ribose 1-phosphate <=> 2-Deoxy-D-ribose 5-phosphate  (cytosol)
   Genes: deoB [b4383]

83. Deoxyribose-phosphate aldolase, EC 4.1.2.4
   2-Deoxy-D-ribose 5-phosphate => Acetaldehyde + Glyceraldehyde 3-phosphate  (cytosol)
   Genes: deoC [b4381]

84. Ribose 1-phosphokinase
   ATP C10H12N5O13P3 + Alpha-D-Ribose 1-phosphate => ADP C10H12N5O10P2 + H+ + D-Ribose 1,5-bisphosphate  (cytosol)

85. Ribose-1,5-bisphosphokinase, EC 2.7.4.23
   ATP C10H12N5O13P3 + D-Ribose 1,5-bisphosphate => ADP C10H12N5O10P2 + 5-Phospho-alpha-D-ribose 1-diphosphate  (cytosol)
   Genes: phnN [b4094]

86. L(+)-tartrate dehydratase, EC 4.2.1.32
   L-tartrate => H2O + Oxaloacetate  (cytosol)
   Genes: ttdA [b3061] and ttdB [b3062]

87. Taurine dioxygenase, EC 1.14.11.17
   2-Oxoglutarate + O2 + Taurine C2H7NO3S => Aminoacetaldehyde + CO2 + H+ + Sulfite + Succinate  (cytosol)
   Genes: tauD [b0368]

88. Trehalose-phosphatase, EC 3.1.3.12
   H2O + Alpha,alpha'-Trehalose 6-phosphate => Phosphate + Trehalose  (cytosol)
   Genes: otsB [b1897]

89. Alpha,alpha-trehalase (periplasm), EC 3.2.1.28
   H2O + Trehalose => 2 D-Glucose  (periplasm)
   Genes: treA [b1197]

90. Ring 1,2-epoxyphenylacetyl-CoA isomerase (oxepin-CoA forming)
   Ring 1,2-epoxyphenylacetyl-CoA <=> 2-oxepin-2(3H)-ylideneacetyl-CoA  (cytosol)
   Genes: paaG [b1394]

91. Oxepin-CoA hydrolase/ 3-oxo-5,6-dehydrosuberyl-CoA semialdehyde dehydrogenase (NADP+)
   2-oxepin-2(3H)-ylideneacetyl-CoA + 2 H2O + NADP+ => 3-oxo-5,6-dehydrosuberyl-CoA + 2 H+ + NADPH  (cytosol)
   Genes: paaZ [b1387]

92. UDP-N-acetyl-D-galactosamine pyrophosphohydrolase (periplasm), EC 3.6.1.45
   H2O + UDP-N-acetyl-D-galactosamine => N-Acetyl-D-galactosamine 1-phosphate + 2 H+ + UMP C9H11N2O9P  (periplasm)
   Genes: ushA [b0480]

93. Uridine hydrolase, EC 3.2.2.3
   H2O + Uridine => D-Ribose + Uracil  (cytosol)
   Genes: rihC [b0030] or rihA [b0651] or rihB [b2162]

94. UDP-N-acetyl-D-glucosamine pyrophosphohydrolase (periplasm), EC 3.6.1.45
   H2O + UDP-N-acetyl-D-glucosamine => N-Acetyl-D-glucosamine 1-phosphate + 2 H+ + UMP C9H11N2O9P  (periplasm)
   Genes: ushA [b0480]

95. UDPgalactose pyrophosphohydrolase, EC 3.6.1.45
   H2O + UDPgalactose => Alpha-D-Galactose 1-phosphate + 2 H+ + UMP C9H11N2O9P  (periplasm)
   Genes: ushA [b0480]

96. D-galactose 1-phosphatase, EC 3.1.3.94
   Alpha-D-Galactose 1-phosphate + H2O => D-Galactose + Phosphate  (periplasm)
   Genes: agp [b1002]

97. Xylulokinase, EC 2.7.1.17
   ATP C10H12N5O13P3 + D-Xylulose => ADP C10H12N5O10P2 + H+ + D-Xylulose 5-phosphate  (cytosol)
   Genes: araB [b0063] or xylB [b3564]

98. UDPglucose pyrophosphohydrolase, EC 3.6.1.45, 3.6.1.8, 3.6.1.9
   H2O + UDPglucose => D-Glucose 1-phosphate + 2 H+ + UMP C9H11N2O9P  (periplasm)
   Genes: ushA [b0480]

99. L-rhamnose isomerase, EC 5.3.1.14
   L-Rhamnose <=> L-Rhamnulose  (cytosol)
   Genes: rhaA [b3903]

100. UDP-D-glucuronate pyrophosphohydrolase (periplasm)
   H2O + UDP-D-glucuronate => D-Glucuronate 1-phosphate + 2 H+ + UMP C9H11N2O9P  (periplasm)
   Genes: ushA [b0480]

Genes: gutQ, kdsD, amyA, bglA, lyxK, murQ, idnO, frmA, nanE, aldB, rpiB, allC, nanK, uxaA, araA, rihC, rihA, rihB, kdgK, dgoA, chbF, yiaK, deoC, ulaG, fucK, ygbL, fucA, frc, fruK, frlB, frlC, frlD, gpsA, nagB, agp, dgoD, garL, gudD, gudX, melA, gldA, glcD, glcF, glcE, glpK, paaH, gntK, idnK, mak, mhpC, mhpE, hyi, ghrA, ghrB, sgbH, ulaD, bglX, rhaA, mtlD, dmlA, manA, uxuB, mngB, prpC, malZ, scpB, scpA, uxuA, oxc, paaZ, pflA, pflB, tdcE, grcA, gph, pgm, yqaB, pfkA, cpsG, appA, tdcD, yhfW, deoB, srlD, pta, phnN, ttdA, ttdB, tauD, araB, otsB, araD, sgbE, ulaF, treA, paaG, glxR, garR, ushA, ulaE, xylB, rhaD, allD